# Biosynthesis of secondary metabolites - Arthrobacter sp. ZXY-2 (part 3 of 3)
KEGG pathway arx01110
Organism: Arthrobacter sp. ZXY-2 (Prokaryotes > Bacteria > Actinomycetota > Arthrobacter)
The steps and any description are KEGG's general ones. This genome's genes are matched to them by orthology.

## Further reactions
* D-Fructose 6-phosphate <=> D-Fructose 1,6-bisphosphate. ATP + D-Fructose 6-phosphate <=> ADP + D-Fructose 1,6-bisphosphate (R00756, EC 2.7.1.11). Catalysed by ATP-dependent phosphofructokinase / diphosphate-dependent phosphofructokinase: pfkA (ARZXY2_2081), pfkA (ARZXY2_699).
* D-Fructose 1,6-bisphosphate <=> Glycerone phosphate + D-Glyceraldehyde 3-phosphate (R01068, EC 4.1.2.13). Catalysed by fructose-bisphosphate aldolase, class II: fbaA (ARZXY2_2572), fbaA (ARZXY2_3388).
* D-Glyceraldehyde 3-phosphate <=> Glycerone phosphate (R01015, EC 5.3.1.1). Catalysed by triosephosphate isomerase (TIM): tpiA (ARZXY2_1888).
* D-Glyceraldehyde 3-phosphate <=> 3-Phospho-D-glyceroyl phosphate. D-Glyceraldehyde 3-phosphate + Orthophosphate + NAD+ <=> 3-Phospho-D-glyceroyl phosphate + NADH + H+ (R01061, EC 1.2.1.12, 1.2.1.59). Catalysed by glyceraldehyde 3-phosphate dehydrogenase (phosphorylating): gapA (ARZXY2_1556), gapA (ARZXY2_1890); glyceraldehyde-3-phosphate dehydrogenase (NAD(P)+) (phosphorylating): gap2 (ARZXY2_1270).
* D-Glyceraldehyde 3-phosphate <=> 3-Phospho-D-glyceroyl phosphate. D-Glyceraldehyde 3-phosphate + Orthophosphate + NADP+ <=> 3-Phospho-D-glyceroyl phosphate + NADPH + H+ (R01063, EC 1.2.1.59). Catalysed by glyceraldehyde-3-phosphate dehydrogenase (NAD(P)+) (phosphorylating): gap2.
* D-Glyceraldehyde 3-phosphate + D-Fructose 6-phosphate <=> D-Erythrose 4-phosphate + D-Xylulose 5-phosphate. D-Fructose 6-phosphate + D-Glyceraldehyde 3-phosphate <=> D-Erythrose 4-phosphate + D-Xylulose 5-phosphate (R01067, EC 2.2.1.1). Catalysed by transketolase: tktB (ARZXY2_176), tktB (ARZXY2_177), tktB (ARZXY2_1881), tktB (ARZXY2_3966), tktB (ARZXY2_3967).
* D-Glyceraldehyde 3-phosphate + Sedoheptulose 7-phosphate <=> D-Xylulose 5-phosphate + D-Ribose 5-phosphate. Sedoheptulose 7-phosphate + D-Glyceraldehyde 3-phosphate <=> D-Ribose 5-phosphate + D-Xylulose 5-phosphate (R01641, EC 2.2.1.1). Catalysed by transketolase: tktB.
* D-Ribose 5-phosphate <=> 5-Phospho-alpha-D-ribose 1-diphosphate. ATP + D-Ribose 5-phosphate <=> AMP + 5-Phospho-alpha-D-ribose 1-diphosphate (R01049, EC 2.7.6.1). Catalysed by ribose-phosphate pyrophosphokinase: prsA (ARZXY2_2679).
* D-Ribose 5-phosphate <=> D-Ribulose 5-phosphate (R01056, EC 5.3.1.6). Catalysed by ribose 5-phosphate isomerase B: rpiB (ARZXY2_1580), rpiB (ARZXY2_2902), rpiB (ARZXY2_3961).
* D-Glyceraldehyde 3-phosphate + Sedoheptulose 7-phosphate <=> D-Erythrose 4-phosphate + D-Fructose 6-phosphate. Sedoheptulose 7-phosphate + D-Glyceraldehyde 3-phosphate <=> D-Erythrose 4-phosphate + D-Fructose 6-phosphate (R08575, EC 2.2.1.2). Catalysed by transaldolase: talB (ARZXY2_1882).
* D-Fructose 6-phosphate <=> D-Fructose 1,6-bisphosphate. D-Fructose 1,6-bisphosphate + H2O <=> D-Fructose 6-phosphate + Orthophosphate (R00762, EC 3.1.3.11). Catalysed by fructose-1,6-bisphosphatase II: glpX (ARZXY2_2715).
* D-Fructose 6-phosphate <=> D-Fructose 1,6-bisphosphate. Diphosphate + D-Fructose 6-phosphate <=> Orthophosphate + D-Fructose 1,6-bisphosphate (R00764, EC 2.7.1.90). Catalysed by ATP-dependent phosphofructokinase / diphosphate-dependent phosphofructokinase: pfkA.
* L-2-Aminoadipate <=> 2-Oxoadipate. L-2-Aminoadipate + 2-Oxoglutarate <=> 2-Oxoadipate + L-Glutamate (R01939, EC 2.6.1.39). Catalysed by 2-aminoadipate transaminase: ARZXY2_4205.
* 2-Oxoadipate <=> Glutaryl-CoA. 2-Oxoadipate + CoA + NAD+ <=> Glutaryl-CoA + CO2 + NADH + H+ (R01933, EC 1.2.1.-). Catalysed by dihydrolipoyl dehydrogenase: pdhD.
* Glutaryl-CoA <=> Crotonoyl-CoA. Glutaryl-CoA + Electron-transferring flavoprotein <=> Crotonoyl-CoA + Reduced electron-transferring flavoprotein + CO2 (R02488, EC 1.3.8.6). Catalysed by glutaryl-CoA dehydrogenase: gcdH (ARZXY2_2475), gcdH (ARZXY2_3237), gcdH (ARZXY2_3422), gcdH (ARZXY2_3501).
* Deacetylcephalosporin C <=> Cephalosporin C. Cephalosporin C + H2O <=> Deacetylcephalosporin C + Acetate (R03062, EC 3.1.1.41). Catalysed by cephalosporin-C deacetylase: ARZXY2_435.
* Indole <=> L-Tryptophan. L-Serine + Indole <=> L-Tryptophan + H2O (R00674, EC 4.2.1.20). Catalysed by tryptophan synthase alpha chain: trpA; tryptophan synthase beta chain: trpB.
* Urea <=> Urea-1-carboxylate. ATP + Urea + HCO3- <=> ADP + Orthophosphate + Urea-1-carboxylate (R00774, EC 6.3.4.6). Catalysed by urea/guanidine carboxylase: ARZXY2_2888.
* Agmatine <=> N-Carbamoylputrescine. Agmatine + H2O <=> N-Carbamoylputrescine + Ammonia (R01416, EC 3.5.3.12). Catalysed by agmatine deiminase: ARZXY2_3078.
* Propanoyl-CoA <=> (S)-Methylmalonyl-CoA. ATP + Propanoyl-CoA + HCO3- <=> ADP + Orthophosphate + (S)-Methylmalonyl-CoA (R01859, EC 6.4.1.3). Catalysed by acetyl-CoA/propionyl-CoA/long-chain acyl-CoA carboxylase, biotin carboxylase, biotin carboxyl carrier protein: bccA; propionyl-CoA/long-chain acyl-CoA carboxylase carboxyl transferase subunit: pccB (ARZXY2_2618).
* Prephenate <=> 3-(4-Hydroxyphenyl)pyruvate. Prephenate + NAD+ <=> 3-(4-Hydroxyphenyl)pyruvate + CO2 + NADH + H+ (R01728, EC 1.3.1.12). Catalysed by prephenate dehydrogenase: tyrA2 (ARZXY2_2315).
* Isocitrate <=> Oxalosuccinate. Isocitrate + NADP+ <=> Oxalosuccinate + NADPH + H+ (R01899, EC 1.1.1.42). Catalysed by isocitrate dehydrogenase: icd (ARZXY2_2806).
* Oxalosuccinate <=> 2-Oxoglutarate. Oxalosuccinate <=> 2-Oxoglutarate + CO2 (R00268, EC 1.1.1.42). Catalysed by isocitrate dehydrogenase: icd.
* (S)-Malate <=> Oxaloacetate. (S)-Malate + Quinone <=> Oxaloacetate + Hydroquinone (R00361, EC 1.1.5.4). Catalysed by malate dehydrogenase (quinone): mqo (ARZXY2_1161).
* (S)-Malate <=> Fumarate. (S)-Malate <=> Fumarate + H2O (R01082, EC 4.2.1.2). Catalysed by fumarate hydratase, class II: fumC (ARZXY2_2718).
* D-Glucose 1-phosphate <=> alpha-D-Glucose 6-phosphate (R00959, EC 5.4.2.2). Catalysed by phosphoglucomutase: pgm (ARZXY2_3818).
* alpha-D-Glucose 6-phosphate <=> beta-D-Glucose 6-phosphate (R02739, EC 5.3.1.9). Catalysed by glucose-6-phosphate isomerase: pgi (ARZXY2_1883); glucose-6-phosphate isomerase, archaeal: pgi1 (ARZXY2_159).
* beta-D-Glucose 6-phosphate <=> D-Glucono-1,5-lactone 6-phosphate. beta-D-Glucose 6-phosphate + NADP+ <=> D-Glucono-1,5-lactone 6-phosphate + NADPH + H+ (R02736, EC 1.1.1.363, 1.1.1.49). Catalysed by glucose-6-phosphate 1-dehydrogenase: zwf (ARZXY2_1453), zwf (ARZXY2_1884).
* D-Glucono-1,5-lactone 6-phosphate <=> 6-Phospho-D-gluconate. D-Glucono-1,5-lactone 6-phosphate + H2O <=> 6-Phospho-D-gluconate (R02035, EC 3.1.1.31). Catalysed by 6-phosphogluconolactonase: devB (ARZXY2_1886).
* 6-Phospho-D-gluconate <=> D-Ribulose 5-phosphate. 6-Phospho-D-gluconate + NADP+ <=> D-Ribulose 5-phosphate + CO2 + NADPH + H+ (R01528, EC 1.1.1.44). Catalysed by 6-phosphogluconate dehydrogenase: gnd (ARZXY2_1549), gnd (ARZXY2_3896).
* 6-Phospho-D-gluconate <=> D-Ribulose 5-phosphate. 6-Phospho-D-gluconate + NAD+ <=> D-Ribulose 5-phosphate + CO2 + NADH + H+ (R10221, EC 1.1.1.343). Catalysed by 6-phosphogluconate dehydrogenase: gnd.
* beta-D-Glucose 6-phosphate <=> D-Glucono-1,5-lactone 6-phosphate. beta-D-Glucose 6-phosphate + NAD+ <=> D-Glucono-1,5-lactone 6-phosphate + NADH + H+ (R10907, EC 1.1.1.363). Catalysed by glucose-6-phosphate 1-dehydrogenase: zwf.
* alpha-D-Glucose 6-phosphate <=> beta-D-Fructose 6-phosphate (R02740, EC 5.3.1.9). Catalysed by glucose-6-phosphate isomerase: pgi; glucose-6-phosphate isomerase, archaeal: pgi1.
* alpha-D-Glucose 6-phosphate <=> D-Fructose 6-phosphate (R13199, EC 5.3.1.9). Catalysed by glucose-6-phosphate isomerase: pgi; glucose-6-phosphate isomerase, archaeal: pgi1.
* D-Glucose 1-phosphate <=> D-Glucose 6-phosphate (R08639, EC 5.4.2.2). Catalysed by phosphoglucomutase: pgm.
* D-Glucose 6-phosphate <=> D-Glucose. ATP + D-Glucose <=> ADP + D-Glucose 6-phosphate (R00299, EC 2.7.1.2). Catalysed by glucokinase: ARZXY2_2297, ARZXY2_2574, ARZXY2_3185.
* D-Glucono-1,5-lactone <=> D-Gluconic acid. D-Glucono-1,5-lactone + H2O <=> D-Gluconic acid (R01519, EC 3.1.1.17). Catalysed by gluconolactonase: ARZXY2_3382.
* D-Gluconic acid <=> 6-Phospho-D-gluconate. ATP + D-Gluconic acid <=> ADP + 6-Phospho-D-gluconate (R01737, EC 2.7.1.12). Catalysed by gluconokinase: aroL (ARZXY2_965).
* D-Glucose 6-phosphate <=> D-Fructose 6-phosphate (R00771, EC 5.3.1.9). Catalysed by glucose-6-phosphate isomerase: pgi; glucose-6-phosphate isomerase, archaeal: pgi1.
* D-Glucose 6-phosphate <=> 1D-myo-Inositol 3-phosphate (R07324, EC 5.5.1.4). Catalysed by myo-inositol-1-phosphate synthase: ARZXY2_4905, ARZXY2_786.
* 1D-myo-Inositol 3-phosphate <=> myo-Inositol. 1D-myo-Inositol 3-phosphate + H2O <=> myo-Inositol + Orthophosphate (R01187, EC 3.1.3.25). Catalysed by myo-inositol-1(or 4)-monophosphatase: suhB (ARZXY2_2598), ARZXY2_2968.
* myo-Inositol <=> 2,4,6/3,5-Pentahydroxycyclohexanone. myo-Inositol + NAD+ <=> 2,4,6/3,5-Pentahydroxycyclohexanone + NADH + H+ (R01183, EC 1.1.1.18). Catalysed by myo-inositol 2-dehydrogenase / D-chiro-inositol 1-dehydrogenase: iolG (ARZXY2_2023), ARZXY2_2102, iolG (ARZXY2_2949), iolG (ARZXY2_2956), iolG (ARZXY2_3548), iolG (ARZXY2_3550).
* Starch <=> D-Glucose 1-phosphate. Starch + Orthophosphate <=> Amylose + D-Glucose 1-phosphate (R02111, EC 2.4.1.1). Catalysed by glycogen phosphorylase: ARZXY2_3121.
* Starch <=> Maltose + Dextrin. Starch <=> Dextrin + Maltose (R02112, EC 3.2.1.1). Catalysed by maltose alpha-D-glucosyltransferase / alpha-amylase: treS (ARZXY2_3119).
* Maltodextrin <=> Maltose. Maltodextrin + H2O <=> Maltose (R11262, EC 3.2.1.1). Catalysed by maltose alpha-D-glucosyltransferase / alpha-amylase: treS.
* alpha,alpha-Trehalose <=> D-Glucose. alpha,alpha-Trehalose + Orthophosphate <=> D-Glucose + beta-D-Glucose 1-phosphate (R02727, EC 2.4.1.64). Catalysed by alpha,alpha-trehalose phosphorylase: ARZXY2_3603.
* L-Homoserine <=> O-Succinyl-L-homoserine. Succinyl-CoA + L-Homoserine <=> CoA + O-Succinyl-L-homoserine (R01777, EC 2.3.1.46). Catalysed by homoserine O-acetyltransferase/O-succinyltransferase: metX (ARZXY2_2567).
* O-Succinyl-L-homoserine <=> Succinate + L-Cystathionine. O-Succinyl-L-homoserine + L-Cysteine <=> L-Cystathionine + Succinate (R03260, EC 2.5.1.48). Catalysed by cystathionine gamma-synthase: metB (ARZXY2_3141), metB (ARZXY2_641).
* Succinate <=> Succinyl-CoA. ATP + Succinate + CoA <=> ADP + Orthophosphate + Succinyl-CoA (R00405, EC 6.2.1.5). Catalysed by succinyl-CoA synthetase alpha subunit: sucD (ARZXY2_2963); succinyl-CoA synthetase beta subunit: sucC (ARZXY2_2964).
* Succinate <=> Fumarate. Quinone + Succinate <=> Hydroquinone + Fumarate (R02164, EC 1.3.5.1). Catalysed by succinate dehydrogenase flavoprotein subunit: sdhA (ARZXY2_2771); succinate dehydrogenase iron-sulfur subunit: sdhB (ARZXY2_2772); succinate dehydrogenase cytochrome b subunit: sdhC (ARZXY2_2769); succinate dehydrogenase membrane anchor subunit: sdhD (ARZXY2_2770).
* L-Threonine <=> Glycine. L-Threonine <=> Glycine + Acetaldehyde (R00751, EC 4.1.2.48). Catalysed by threonine aldolase: ltaE (ARZXY2_2011), ltaE (ARZXY2_2192).
* L-Threonine <=> 2-Oxobutanoate. L-Threonine <=> 2-Oxobutanoate + Ammonia (R00996, EC 4.3.1.19). Catalysed by threonine dehydratase: tdcB.
* beta-Citronellol <=> (R)-(+)-Citronellal. beta-Citronellol + NAD+ <=> (R)-(+)-Citronellal + NADH + H+ (R10125, EC 1.1.1.-). Catalysed by citronellol/citronellal dehydrogenase: atuG (ARZXY2_2617).
* Penicillin <=> 6-Aminopenicillanate. Penicillin + H2O <=> Carboxylate + 6-Aminopenicillanate (R02170, EC 3.5.1.11). Catalysed by penicillin G amidase: ARZXY2_85.
* Fe-coproporphyrin III <=> Coproporphyrin III. Fe-coproporphyrin III + 2 H+ <=> Coproporphyrin III + Fe2+ (R11329, EC 4.99.1.9). Catalysed by protoporphyrin/coproporphyrin ferrochelatase: hemH.
* Aminofructose 6-phosphate <=> Iminoerythrose 4-phosphate. Aminofructose 6-phosphate + D-Ribose 5-phosphate <=> Iminoerythrose 4-phosphate + Sedoheptulose 7-phosphate (R06590, EC 2.2.1.1). Catalysed by transketolase: tktB.
* AMP <=> ADP. ATP + AMP <=> 2 ADP (R00127, EC 2.7.4.3). Catalysed by adenylate kinase: adk (ARZXY2_305), adk (ARZXY2_747).
* IMP <=> 1-(5'-Phosphoribosyl)-5-formamido-4-imidazolecarboxamide. IMP + H2O <=> 1-(5'-Phosphoribosyl)-5-formamido-4-imidazolecarboxamide (R01127, EC 3.5.4.10). Catalysed by phosphoribosylaminoimidazolecarboxamide formyltransferase / IMP cyclohydrolase: purH (ARZXY2_2808).
* IMP <=> Xanthosine 5'-phosphate. IMP + NAD+ + H2O <=> Xanthosine 5'-phosphate + NADH + H+ (R01130, EC 1.1.1.205). Catalysed by IMP dehydrogenase: guaB (ARZXY2_809), guaB (ARZXY2_811).
* Xanthosine 5'-phosphate <=> Xanthine. Xanthosine 5'-phosphate + Diphosphate <=> Xanthine + 5-Phospho-alpha-D-ribose 1-diphosphate (R02142, EC 2.4.2.8). Catalysed by hypoxanthine phosphoribosyltransferase: hprT (ARZXY2_3780).
* Xanthosine 5'-phosphate <=> Xanthosine. Xanthosine 5'-phosphate + H2O <=> Xanthosine + Orthophosphate (R02719, EC 3.1.3.5). Catalysed by 5'-nucleotidase: ARZXY2_3163; 5'-nucleotidase: nagD (ARZXY2_3392).
* Xanthosine <=> Xanthine. Xanthosine + Orthophosphate <=> Xanthine + alpha-D-Ribose 1-phosphate (R02297, EC 2.4.2.1). Catalysed by purine-nucleoside phosphorylase: punA (ARZXY2_2634).
* Sulfate <=> Adenylyl sulfate. ATP + Sulfate <=> Diphosphate + Adenylyl sulfate (R00529, EC 2.7.7.4). Catalysed by sulfate adenylyltransferase subunit 1: cysN (ARZXY2_594); sulfate adenylyltransferase subunit 2: cysD (ARZXY2_593).
* N-Acetylornithine <=> L-Ornithine. N-Acetylornithine + H2O <=> Acetate + L-Ornithine (R00669, EC 3.5.1.16). Catalysed by acetylornithine deacetylase: argE (ARZXY2_3442).
* Ethanol <=> Acetaldehyde. Ethanol + NADP+ <=> Acetaldehyde + NADPH + H+ (R00746, EC 1.1.1.2). Catalysed by alcohol dehydrogenase (NADP+): yahK (ARZXY2_1063), yahK (ARZXY2_1939).
* Ethanol <=> Acetaldehyde. Ethanol + NAD+ <=> Acetaldehyde + NADH + H+ (R00754, EC 1.1.1.1). Catalysed by S-(hydroxymethyl)glutathione dehydrogenase / alcohol dehydrogenase: adh (ARZXY2_1492), adh (ARZXY2_4684); alcohol dehydrogenase, propanol-preferring: adhP (ARZXY2_2077).
* 5-Phosphoribosylamine <=> 5-Phospho-alpha-D-ribose 1-diphosphate. 5-Phosphoribosylamine + Diphosphate + L-Glutamate <=> L-Glutamine + 5-Phospho-alpha-D-ribose 1-diphosphate + H2O (R01072, EC 2.4.2.14). Catalysed by amidophosphoribosyltransferase: purF (ARZXY2_232).
* L-Leucine <=> 4-Methyl-2-oxopentanoate. L-Leucine + 2-Oxoglutarate <=> 4-Methyl-2-oxopentanoate + L-Glutamate (R01090, EC 2.6.1.42). Catalysed by branched-chain amino acid aminotransferase: ilvE.
* Butanoyl-CoA <=> Crotonoyl-CoA. Butanoyl-CoA + FAD <=> FADH2 + Crotonoyl-CoA (R01175, EC 1.3.3.6). Catalysed by acyl-CoA oxidase: ARZXY2_1841.
* alpha-D-Glucose <=> beta-D-Glucose (R01602, EC 5.1.3.3). Catalysed by aldose 1-epimerase: ARZXY2_2733, galM (ARZXY2_45).
* beta-D-Glucose <=> beta-D-Glucose 6-phosphate. ATP + beta-D-Glucose <=> ADP + beta-D-Glucose 6-phosphate (R01600, EC 2.7.1.2). Catalysed by glucokinase: ARZXY2_2297, ARZXY2_2574, ARZXY2_3185.
* beta-D-Glucose <=> beta-D-Glucose 6-phosphate. Polyphosphate + beta-D-Glucose <=> Polyphosphate + beta-D-Glucose 6-phosphate (R02187, EC 2.7.1.63). Catalysed by polyphosphate glucokinase: ppgK (ARZXY2_2256).
* Apo-[acyl-carrier protein] <=> Acyl-carrier protein. CoA + Apo-[acyl-carrier protein] <=> Adenosine 3',5'-bisphosphate + Acyl-carrier protein (R01625, EC 2.7.8.7). Catalysed by holo-[acyl-carrier protein] synthase: acpS (ARZXY2_780).
* alpha-D-Glucose <=> alpha-D-Glucose 6-phosphate. ATP + alpha-D-Glucose <=> ADP + alpha-D-Glucose 6-phosphate (R01786, EC 2.7.1.2). Catalysed by glucokinase: ARZXY2_2297, ARZXY2_2574, ARZXY2_3185.
* alpha-D-Glucose <=> alpha-D-Glucose 6-phosphate. Polyphosphate + alpha-D-Glucose <=> Polyphosphate + alpha-D-Glucose 6-phosphate (R02189, EC 2.7.1.63). Catalysed by polyphosphate glucokinase: ppgK.
* N-Acetylornithine <=> N-Acetyl-L-glutamate 5-semialdehyde. N-Acetylornithine + 2-Oxoglutarate <=> N-Acetyl-L-glutamate 5-semialdehyde + L-Glutamate (R02283, EC 2.6.1.11). Catalysed by acetylornithine/N-succinyldiaminopimelate aminotransferase: argD (ARZXY2_2352).
* Prunasin <=> Mandelonitrile. Prunasin + H2O <=> Mandelonitrile + D-Glucose (R02558, EC 3.2.1.21). Catalysed by beta-glucosidase: bglX; beta-glucosidase: bglB.
* (R,R)-Butane-2,3-diol <=> (R)-Acetoin. (R,R)-Butane-2,3-diol + NAD+ <=> (R)-Acetoin + NADH + H+ (R02946, EC 1.1.1.4). Catalysed by meso-butanediol dehydrogenase / (S,S)-butanediol dehydrogenase / diacetyl reductase: butA.
* Prunasin <=> Amygdalin. Prunasin + D-Glucose <=> Amygdalin + H2O (R02985, EC 3.2.1.21). Catalysed by beta-glucosidase: bglX; beta-glucosidase: bglB.
* (S)-3-Hydroxybutanoyl-CoA <=> Crotonoyl-CoA. (S)-3-Hydroxybutanoyl-CoA <=> Crotonoyl-CoA + H2O (R03026, EC 4.2.1.150, 4.2.1.17). Catalysed by enoyl-CoA hydratase: paaF (ARZXY2_3428); short-chain-enoyl-CoA hydratase: crt (ARZXY2_474).
* (S)-2-Methylbutanoyl-CoA <=> 2-Methylbut-2-enoyl-CoA. (S)-2-Methylbutanoyl-CoA + Acceptor <=> 2-Methylbut-2-enoyl-CoA + Reduced acceptor (R03172, EC 1.3.8.5). Catalysed by short-chain 2-methylacyl-CoA dehydrogenase: ARZXY2_2450.
* Links (S)-2-Methylbutanoyl-CoA and CoA. (S)-2-Methylbutanoyl-CoA + Enzyme N6-(dihydrolipoyl)lysine <=> CoA + [Dihydrolipoyllysine-residue (2-methylpropanoyl)transferase] S-(2-methylbutanoyl)dihydrolipoyllysine (R03174, EC 2.3.1.168). Catalysed by 2-oxoisovalerate dehydrogenase E2 component (dihydrolipoyl transacylase): pdhC (ARZXY2_2455), pdhC (ARZXY2_4197), pdhC (ARZXY2_557).
* (S,S)-Butane-2,3-diol <=> (S)-Acetoin. (S,S)-Butane-2,3-diol + NAD+ <=> (S)-Acetoin + NADH + H+ (R03707, EC 1.1.1.76). Catalysed by meso-butanediol dehydrogenase / (S,S)-butanediol dehydrogenase / diacetyl reductase: butA.
* 5-Phosphoribosylamine <=> 5'-Phosphoribosylglycinamide. ATP + 5-Phosphoribosylamine + Glycine <=> ADP + Orthophosphate + 5'-Phosphoribosylglycinamide (R04144, EC 6.3.4.13). Catalysed by phosphoribosylamine---glycine ligase: purD (ARZXY2_345).
* 5'-Phosphoribosylglycinamide <=> 5'-Phosphoribosyl-N-formylglycinamide. 10-Formyltetrahydrofolate + 5'-Phosphoribosylglycinamide <=> Tetrahydrofolate + 5'-Phosphoribosyl-N-formylglycinamide (R04325, EC 2.1.2.2). Catalysed by phosphoribosylglycinamide formyltransferase 1: purN (ARZXY2_2813).
* 5'-Phosphoribosyl-N-formylglycinamide <=> 2-(Formamido)-N1-(5'-phosphoribosyl)acetamidine. ATP + 5'-Phosphoribosyl-N-formylglycinamide + L-Glutamine + H2O <=> ADP + Orthophosphate + 2-(Formamido)-N1-(5'-phosphoribosyl)acetamidine + L-Glutamate (R04463, EC 6.3.5.3). Catalysed by phosphoribosylformylglycinamidine synthase subunit PurS: purL (ARZXY2_3336); phosphoribosylformylglycinamidine synthase subunit PurQ / glutaminase: purL; phosphoribosylformylglycinamidine synthase subunit PurL: purL (ARZXY2_3338).
* 2-(Formamido)-N1-(5'-phosphoribosyl)acetamidine <=> Aminoimidazole ribotide. ATP + 2-(Formamido)-N1-(5'-phosphoribosyl)acetamidine <=> ADP + Orthophosphate + Aminoimidazole ribotide (R04208, EC 6.3.3.1). Catalysed by phosphoribosylformylglycinamidine cyclo-ligase: purM (ARZXY2_231).
* Aminoimidazole ribotide <=> 5-Carboxyamino-1-(5-phospho-D-ribosyl)imidazole. ATP + Aminoimidazole ribotide + HCO3- <=> ADP + Orthophosphate + 5-Carboxyamino-1-(5-phospho-D-ribosyl)imidazole (R07404, EC 6.3.4.18). Catalysed by 5-(carboxyamino)imidazole ribonucleotide synthase: purK (ARZXY2_2710).
* 5-Carboxyamino-1-(5-phospho-D-ribosyl)imidazole <=> 1-(5-Phospho-D-ribosyl)-5-amino-4-imidazolecarboxylate (R07405, EC 5.4.99.18). Catalysed by 5-(carboxyamino)imidazole ribonucleotide mutase: purE (ARZXY2_2711).
* 1-(5-Phospho-D-ribosyl)-5-amino-4-imidazolecarboxylate <=> 1-(5'-Phosphoribosyl)-5-amino-4-(N-succinocarboxamide)-imidazole. ATP + 1-(5-Phospho-D-ribosyl)-5-amino-4-imidazolecarboxylate + L-Aspartate <=> ADP + Orthophosphate + 1-(5'-Phosphoribosyl)-5-amino-4-(N-succinocarboxamide)-imidazole (R04591, EC 6.3.2.6). Catalysed by phosphoribosylaminoimidazole-succinocarboxamide synthase: purC (ARZXY2_346).
* 1-(5'-Phosphoribosyl)-5-amino-4-(N-succinocarboxamide)-imidazole <=> 1-(5'-Phosphoribosyl)-5-amino-4-imidazolecarboxamide. 1-(5'-Phosphoribosyl)-5-amino-4-(N-succinocarboxamide)-imidazole <=> Fumarate + 1-(5'-Phosphoribosyl)-5-amino-4-imidazolecarboxamide (R04559, EC 4.3.2.2). Catalysed by adenylosuccinate lyase: purB (ARZXY2_4190).
* 1-(5'-Phosphoribosyl)-5-amino-4-imidazolecarboxamide <=> 1-(5'-Phosphoribosyl)-5-formamido-4-imidazolecarboxamide. 10-Formyltetrahydrofolate + 1-(5'-Phosphoribosyl)-5-amino-4-imidazolecarboxamide <=> Tetrahydrofolate + 1-(5'-Phosphoribosyl)-5-formamido-4-imidazolecarboxamide (R04560, EC 2.1.2.3). Catalysed by phosphoribosylaminoimidazolecarboxamide formyltransferase / IMP cyclohydrolase: purH.
* (2S,3S)-3-Hydroxy-2-methylbutanoyl-CoA <=> 2-Methylbut-2-enoyl-CoA. (2S,3S)-3-Hydroxy-2-methylbutanoyl-CoA <=> 2-Methylbut-2-enoyl-CoA + H2O (R04204, EC 4.2.1.17). Catalysed by enoyl-CoA hydratase: paaF.
* 2-Octaprenyl-6-methoxy-1,4-benzoquinone <=> 2-Octaprenyl-3-methyl-6-methoxy-1,4-benzoquinone. 2-Octaprenyl-6-methoxy-1,4-benzoquinone + S-Adenosyl-L-methionine <=> 2-Octaprenyl-3-methyl-6-methoxy-1,4-benzoquinone + S-Adenosyl-L-homocysteine (R04990). Catalysed by demethylmenaquinone methyltransferase / 2-methoxy-6-polyprenyl-1,4-benzoquinol methylase: ubiE.
* meso-2,3-Butanediol <=> (R)-Acetoin. meso-2,3-Butanediol + NAD+ <=> (R)-Acetoin + NADH + H+ (R10505, EC 1.1.1.-). Catalysed by meso-butanediol dehydrogenase / (S,S)-butanediol dehydrogenase / diacetyl reductase: butA.
* Very-long-chain acyl-CoA <=> Very-long-chain alpha-carboxyacyl-CoA. ATP + Very-long-chain acyl-CoA + HCO3- <=> ADP + Orthophosphate + Very-long-chain alpha-carboxyacyl-CoA (R13256, EC 6.4.1.-). Catalysed by acetyl-CoA/propionyl-CoA/long-chain acyl-CoA carboxylase, biotin carboxylase, biotin carboxyl carrier protein: bccA; propionyl-CoA/long-chain acyl-CoA carboxylase carboxyl transferase subunit: pccB.
* UDP-glucose <=> D-Glucose 1-phosphate. UTP + D-Glucose 1-phosphate <=> Diphosphate + UDP-glucose (R00289, EC 2.7.7.9). Catalysed by UTP--glucose-1-phosphate uridylyltransferase: galF (ARZXY2_511), galF (ARZXY2_824).
* UDP-glucose <=> Amylose. UDP-glucose + Amylose <=> UDP + Amylose (R00292, EC 2.4.1.11). Catalysed by glycogen synthase: ARZXY2_2661.
* D-Fructose <=> D-Fructose 6-phosphate. ATP + D-Fructose <=> ADP + D-Fructose 6-phosphate (R00760, EC 2.7.1.4). Catalysed by fructokinase: scrK (ARZXY2_3506), scrK (ARZXY2_3840), ARZXY2_4155.
* Sucrose <=> D-Fructose. Sucrose + H2O <=> D-Fructose + D-Glucose (R00801, EC 3.2.1.20, 3.2.1.26). Catalysed by alpha-glucosidase: malZ (ARZXY2_667); beta-fructofuranosidase: sacA (ARZXY2_3360), ARZXY2_571.
* UDP-glucose <=> alpha,alpha'-Trehalose 6-phosphate. UDP-glucose + alpha-D-Glucose 6-phosphate <=> UDP + alpha,alpha'-Trehalose 6-phosphate (R02737, EC 2.4.1.15). Catalysed by trehalose 6-phosphate synthase: otsA (ARZXY2_3101).
* alpha,alpha'-Trehalose 6-phosphate <=> alpha,alpha-Trehalose. alpha,alpha'-Trehalose 6-phosphate + H2O <=> alpha,alpha-Trehalose + Orthophosphate (R02778, EC 3.1.3.12). Catalysed by trehalose 6-phosphate phosphatase: ARZXY2_3102.
* (S)-3-Methyl-2-oxopentanoic acid + Enzyme N6-(lipoyl)lysine <=> [Dihydrolipoyllysine-residue (2-methylpropanoyl)transferase] S-(2-methylbutanoyl)dihydrolipoyllysine + CO2 (R04225, EC 1.2.4.4). Catalysed by 2-oxoisovalerate dehydrogenase E1 component subunit alpha: pdhA (ARZXY2_1144), pdhA (ARZXY2_2457), pdhA (ARZXY2_4195), pdhA (ARZXY2_555); 2-oxoisovalerate dehydrogenase E1 component subunit beta: pdhB (ARZXY2_1143), pdhB (ARZXY2_2456), pdhB (ARZXY2_4196), pdhB (ARZXY2_556).
* Prephytoene diphosphate <=> all-trans-Phytoene + Diphosphate (R07270, EC 2.5.1.32). Catalysed by 15-cis-phytoene synthase: ARZXY2_3595.
* Enzyme N6-(dihydrolipoyl)lysine + NAD+ <=> Enzyme N6-(lipoyl)lysine + NADH + H+ (R07618, EC 1.8.1.4). Catalysed by dihydrolipoyl dehydrogenase: pdhD.

## Other genes on the map
* aguB (ARZXY2_3077): hydrolase [K12251; EC 3.5.1.53]

## Modules complete in this genome
* Valine/isoleucine biosynthesis, pyruvate => valine / 2-oxobutanoate => isoleucine (M00019)
* Cysteine biosynthesis, serine => cysteine (M00021)
* Shikimate pathway, phosphoenolpyruvate + erythrose-4P => chorismate (M00022)
* C10-C20 isoprenoid biosynthesis, bacteria (M00364)
* C10-C20 isoprenoid biosynthesis, archaea (M00365)
* Histidine biosynthesis, PRPP => histidine (M00026)
* Threonine biosynthesis, aspartate => homoserine => threonine (M00018)
* C5 isoprenoid biosynthesis, non-mevalonate pathway (M00096)
* Leucine biosynthesis, 2-oxoisovalerate => 2-oxoisocaproate (M00432)
* Siroheme biosynthesis, glutamyl-tRNA => siroheme (M00846)
* dTDP-L-Rha biosynthesis, Glc-1P => dTDP-L-Rha (M00793)
